Secondary Metabolites: Shikimate Pathway (SMP0452523)

Organism: Methylococcus capsulatus
Category: Metabolite Pathway / Metabolic
Propagated by homology from SMP0001001

Description:
The biosynthesis of shikimate starts with D-Erythrose-4-phosphate getting transformed into 3-deoxy-D-arabino-heptulosonate-7-phosphate through a phospho-2-dehydro-3-deoxyheptonate aldolase. This is followed by a 3-dehydroquinate synthase converting the 3-deoxy-D-arabino-heptulosonate-7-phosphate into a 3-dehydroquinate which in turn is conveted to 3-dehydroshikimate through a 3-dehydroquinate dehydratase. A this point 3-dehydroshikimate can be turned into Shikimic acid through 2 different reactions involving an NADPH driven Quinate/shikimate dehydrogenase or a NADPH driven shikimate dehydrogenase 2. Shikimate can also be transported through a shikimate:H+ symporter.